L_helveticus_CNRZ32 (BioSystemsUM/lab_models): Cofactor and Prosthetic Group Biosynthesis
Organism: an organism or community that the file does not name
38 reactions and 37 genes.
The model file names no subsystems; reactions are grouped by the subsystem or pathway that their identifiers have in BiGG, VMH, KEGG or MetaCyc, so a group may be only a fragment of its pathway.

reaction | equation | compartment | EC | gene rule | PMID
OHPBAT: O-Phospho-4-hydroxy-L-threonine:2-oxoglutarate aminotransferase | 2-Oxoglutarate + O-Phospho-4-hydroxy-L-threonine ⇌ L-Glutamate + 2-Oxo-3-hydroxy-4-phosphobutanoate | cytoplasm | 2.6.1.52 | serC [LHE_RS19610] | -
DHFS: Dihydrofolate synthase | ATP + Dihydropteroate + L-Glutamate → ADP + 7,8-Dihydrofolate + H+ + Phosphate | cytoplasm | 6.3.2.12, 6.3.2.17 | LHE_RS16120 | -
DHFR: Dihydrofolate reductase | 7,8-Dihydrofolate + H+ + Nicotinamide adenine dinucleotide phosphate - reduced → Nicotinamide adenine dinucleotide phosphate + 5,6,7,8-Tetrahydrofolate | cytoplasm | 1.5.1.3 | LHE_RS16620 | -
NAMNPP: Nicotinic acid mononucleotide pyrophosphorylase | ADP + Nicotinate D-ribonucleotide + Phosphate + Diphosphate ⇌ ATP + H2O + Nicotinate + 5-Phospho-alpha-D-ribose 1-diphosphate | cytoplasm | 6.3.4.21 | LHE_RS16520 or LHE_RS14470 | -
CBLAT: Cob(I)alamin adenosyltransferase | ATP + Cob(I)alamin + H+ → Adenosylcobalamin + Inorganic triphosphate | cytoplasm | 2.5.1.17 | LHE_RS11655 | -
PMDPHT: Pyrimidine phosphatase | 5-Amino-6-(5-phosphoribitylamino)uracil + H2O → 4-(1-D-Ribitylamino)-5-aminouracil + Phosphate | cytoplasm | 3.1.3.-, 3.1.3.104 | LHE_RS22125 | -
PNTK: Pantothenate kinase | ATP + (R)-Pantothenate → D-4-Phosphopantothenate + ADP + H+ | cytoplasm | 2.7.1.33 | LHE_RS13985 | -
PPNCL2: Phosphopantothenate-cysteine ligase | D-4-Phosphopantothenate + CTP + L-Cysteine → N-((R)-4-Phosphopantothenoyl)-L-cysteine + CMP + H+ + Diphosphate | cytoplasm | 6.3.2.5 | coaBC [LHE_RS16935] | -
PPCDC: Phosphopantothenoylcysteine decarboxylase | N-((R)-4-Phosphopantothenoyl)-L-cysteine + H+ → CO2 + Pantetheine 4-phosphate | cytoplasm | 4.1.1.36 | coaBC [LHE_RS16935] | -
PTPATi: Pantetheine-phosphate adenylyltransferase | ATP + H+ + Pantetheine 4-phosphate ⇌ Dephospho-CoA + Diphosphate | cytoplasm | 2.7.7.3 | coaD [LHE_RS16330] | -
DPCOAK: Dephospho-CoA kinase | ATP + Dephospho-CoA → ADP + Coenzyme A + H+ | cytoplasm | 2.7.1.24 | LHE_RS20270 | -
TPRDCOAS: Triphosphoribosyl-dephospho-CoA synthase | ATP + Dephospho-CoA ⇌ 2-(5-triphosphoribosyl)-3-dephospho-CoA + Adenine | cytoplasm | 2.4.2.52 | LHE_RS20580 | -
DMATT: Dimethylallyltranstransferase | Dimethylallyl diphosphate + Isopentenyl diphosphate → Geranyl diphosphate + Diphosphate | cytoplasm | 2.5.1.1 | LHE_RS19260 | -
UDCPDPS: Undecaprenyl diphosphate synthase | Farnesyl diphosphate + 8 Isopentenyl diphosphate → 8 Diphosphate + Undecaprenyl diphosphate | cytoplasm | 2.5.1, 2.5.1.31, 2.5.1. | LHE_RS18930 | -
PYDXNK: Pyridoxine kinase | ATP + Pyridoxine → ADP + H+ + Pyridoxine 5-phosphate | cytoplasm | 2.7.1.35 | LHE_RS17295 | -
PDX5POi: Pyridoxine 5'-phosphate oxidase | O2 + Pyridoxine 5-phosphate → Hydrogen peroxide + Pyridoxal 5-phosphate | cytoplasm | 1.4.3.5 | LHE_RS17720 | -
NNAM: Nicotinamidase  reversible | H2O + Nicotinamide → Ammonium + Nicotinate | cytoplasm | 3.5.1.19 | LHE_RS16515 | -
OPMEACPD: 3-Oxo-pimeloyl-[ACP] methyl ester dehydratase | 3-Hydroxypimeloyl-acyl-carrier protein methyl ester ⇌ Enoylpimeloyl-acyl-carrier protein methyl ester + H2O | cytoplasm | 4.2.1.59 | fabZ [LHE_RS12895] or LHE_RS12935 | -
DNMPPA: Dihydroneopterin monophosphate dephosphorylase | Dihydroneopterin monophosphate + H2O → Dihydroneopterin + Phosphate | cytoplasm | 3.6.1, 3.6.1.- | LHE_RS17895 | -
DHNPA2r: Dihydroneopterin aldolase reversible | Dihydroneopterin → 6-hydroxymethyl dihydropterin + Glycolaldehyde | cytoplasm | 4.1.2.25 | folB [LHE_RS17875] | -
HPPK2: 6-hydroxymethyl-dihydropterin pyrophosphokinase | 6-hydroxymethyl dihydropterin + ATP → 6-hydroxymethyl-dihydropterin pyrophosphate + AMP + H+ | cytoplasm | 2.7.6.3 | folE [LHE_RS17880] | -
DHPS2_1: Dihydropteroate synthase | 4-Aminobenzoate + 6-hydroxymethyl-dihydropterin pyrophosphate → Dihydropteroate + Diphosphate | cytoplasm | 2.5.1.15 | folP [LHE_RS17890] | -
NADS1: NAD synthase (nh3) | Ammonium + ATP + Deamino-NAD+ → AMP + H+ + Nicotinamide adenine dinucleotide + Diphosphate | cytoplasm | 6.3.1.5, 6.3.5.1 | nadE [LHE_RS14475] | -
OGMEACPD: 3-Oxo-glutaryl-[ACP] methyl ester dehydratase | 3-Hydroxyglutaryl-acyl-carrier protein methyl ester ⇌ Enoylglutaryl-acyl-carrier protein methyl ester + H2O | cytoplasm | 4.2.1.59 | fabZ [LHE_RS12895] or LHE_RS12935 | -
PYDAMK: Pyridoxamine kinase | ATP + Pyridoxamine → ADP + H+ + Pyridoxamine 5-phosphate | cytoplasm | 2.7.1.35 | LHE_RS17295 | -
PYAM5PO: Pyridoxamine 5'-phosphate oxidase | H2O + O2 + Pyridoxamine 5-phosphate → Ammonium + Hydrogen peroxide + Pyridoxal 5-phosphate | cytoplasm | 1.4.3.5 | LHE_RS17720 | -
RBFK: Riboflavin kinase | ATP + Riboflavin → ADP + FMN + H+ | cytoplasm | 2.7.1.26 | ribF [LHE_RS18865] | -
FMNAT: FMN adenylyltransferase | ATP + FMN + H+ → Flavin adenine dinucleotide oxidized + Diphosphate | cytoplasm | 2.7.7.2 | ribF [LHE_RS18865] | -
FMNRx: FMN reductase | FMN + H+ + Nicotinamide adenine dinucleotide - reduced → Reduced FMN + Nicotinamide adenine dinucleotide | cytoplasm | 1.5.1.-, 1.5.1.36, 1.5.1.39 | LHE_RS13315 or LHE_RS13320 | -
NMNR: Nmn hydrolysis | H2O + NMN → Phosphate + N Ribosylnicotinamide | cytoplasm | 3.1.3.-, 3.1.3.5 | LHE_RS17015 | -
NADK: NAD kinase | ATP + Nicotinamide adenine dinucleotide → ADP + H+ + Nicotinamide adenine dinucleotide phosphate | cytoplasm | 2.7.1.23 | LHE_RS15290 | -
FLVRx: Flavin reductase (NAD) | H+ + Nicotinamide adenine dinucleotide - reduced + Riboflavin → Nicotinamide adenine dinucleotide + Reduced riboflavin | cytoplasm | 1.5.1.36, 1.5.1.41 | LHE_RS13320 or LHE_RS13315 | -
HMPK1: Hydroxymethylpyrimidine kinase (ATP) | 4-Amino-5-hydroxymethyl-2-methylpyrimidine + ATP → 4-Amino-2-methyl-5-phosphomethylpyrimidine + ADP + H+ | cytoplasm | 2.7.1.49 | thiD [LHE_RS12685] | -
PMPK: Phosphomethylpyrimidine kinase | 4-Amino-2-methyl-5-phosphomethylpyrimidine + ATP → 2-Methyl-4-amino-5-hydroxymethylpyrimidine diphosphate + ADP | cytoplasm | 2.7.4.7 | thiD [LHE_RS12685] | -
GTHOr: Glutathione oxidoreductase | Oxidized glutathione + H+ + Nicotinamide adenine dinucleotide phosphate - reduced → 2 Reduced glutathione + Nicotinamide adenine dinucleotide phosphate | cytoplasm | 1.8.1.7 | LHE_RS17995 | -
FADRx: FAD reductase | Flavin adenine dinucleotide oxidized + H+ + Nicotinamide adenine dinucleotide - reduced → Flavin adenine dinucleotide reduced + Nicotinamide adenine dinucleotide | cytoplasm | 1.5.1.36, 1.5.1.37, 1.5.1.45 | LHE_RS13315 or LHE_RS13320 | -
PYDXK: Pyridoxal kinase | ATP + Pyridoxal → ADP + H+ + Pyridoxal 5-phosphate | cytoplasm | 2.7.1.35 | LHE_RS17295 | -
TDP: Thiamin pyrophosphatase | H2O + Thiamine diphosphate → H+ + Phosphate + Thiamin monophosphate | cytoplasm | 3.6.1, 3.6.1.-, 3.6.1.15 | LHE_RS14960 or LHE_RS15390 or LHE_RS13490 or LHE_RS20675 or LHE_RS15955 or LHE_RS20335 | -